Cardiolipin Biosynthesis CL(18:1(9Z)/22:6(4Z,7Z,10Z,13Z,16Z,19Z)/22:6(4Z,7Z,10Z,13Z,16Z,19Z)/18:2(9Z,12Z)) (SMP0029261, PW030138)

Organism: Homo sapiens
Category: Metabolic

Description:
Cardiolipin (CL) is an important component of the inner mitochondrial membrane where it constitutes about 20% of the total lipid composition. It is essential for the optimal function of numerous enzymes that are involved in mitochondrial energy metabolism. (Wikipedia) Cardiolipin biosynthesis occurs mainly in the mitochondria, but there also exists an alternative synthesis route for CDP-diacylglycerol that takes place in the endoplasmic reticulum. This second route may supplement this pathway. All membrane-localized enzymes are coloured dark green in the image. First, dihydroxyacetone phosphate (or glycerone phosphate) from glycolysis is used by the cytosolic enzyme glycerol-3-phosphate dehydrogenase [NAD(+)] to synthesize sn-glycerol 3-phosphate. Second, the mitochondrial outer membrane enzyme glycerol-3-phosphate acyltransferase esterifies an acyl-group to the sn-1 position of sn-glycerol 3-phosphate to form 1-acyl-sn-glycerol 3-phosphate (lysophosphatidic acid or LPA). Third, the enzyme 1-acyl-sn-glycerol-3-phosphate acyltransferase converts LPA into phosphatidic acid (PA or 1,2-diacyl-sn-glycerol 3-phosphate) by esterifying an acyl-group to the sn-2 position of the glycerol backbone. PA is then transferred to the inner mitochondrial membrane to continue cardiolipin synthesis. Fourth, magnesium-dependent phosphatidate cytidylyltransferase catalyzes the conversion of PA into CDP-diacylglycerol. Fifth, CDP-diacylglycerol--glycerol-3-phosphate 3-phosphatidyltransferase synthesizes phosphatidylglycerophosphate (PGP). Sixth, phosphatidylglycerophosphatase and protein-tyrosine phosphatase dephosphorylates PGP to form phosphatidylglycerol (PG). Last, cardiolipin synthase catalyzes the synthesis of cardiolipin by transferring a phosphatidyl group from a second CDP-diacylglycerol to PG. It requires a divalent metal cation cofactor.

Steps:
1. NADH + Dihydroxyacetone phosphate + Hydrogen Ion => NAD + Glycerol 3-phosphate; enzyme: Glycerol-3-phosphate dehydrogenase [NAD(+)], cytoplasmic (GPD1)
2. Oleoyl-CoA + Glycerol 3-phosphate => Coenzyme A + LPA(18:1(9Z)/0:0); enzyme: Glycerol-3-phosphate acyltransferase 1, mitochondrial (GPAM)
3. Docosahexaenoyl-CoA + LPA(18:1(9Z)/0:0) => Coenzyme A + PA(18:1(9Z)/22:6(4Z,7Z,10Z,13Z,16Z,19Z)); enzyme: 1-acyl-sn-glycerol-3-phosphate acyltransferase epsilon (AGPAT5)
4. Cytidine triphosphate + PA(18:1(9Z)/22:6(4Z,7Z,10Z,13Z,16Z,19Z)) => CDP-DG(18:1(9Z)/22:6(4Z,7Z,10Z,13Z,16Z,19Z)) + Pyrophosphate; enzyme: Phosphatidate cytidylyltransferase 2 (CDS2); EC 2.7.7.41
5. CDP-DG(18:1(9Z)/22:6(4Z,7Z,10Z,13Z,16Z,19Z)) + Glycerol 3-phosphate => Cytidine monophosphate + PGP(18:1(9Z)/22:6(4Z,7Z,10Z,13Z,16Z,19Z)); enzyme: CDP-diacylglycerol--glycerol-3-phosphate 3-phosphatidyltransferase, mitochondrial (PGS1); EC 2.7.8.5
6. Water + PGP(18:1(9Z)/22:6(4Z,7Z,10Z,13Z,16Z,19Z)) => PG(18:1(9Z)/22:6(4Z,7Z,10Z,13Z,16Z,19Z)) + Phosphate; enzyme: Phosphatidylglycerophosphatase and protein-tyrosine phosphatase 1 (PTPMT1)
7. CDP-DG(22:6(4Z,7Z,10Z,13Z,16Z,19Z)/18:2(9Z,12Z)) + PG(18:1(9Z)/22:6(4Z,7Z,10Z,13Z,16Z,19Z)) => Cytidine monophosphate + CL(18:1(9Z)/22:6(4Z,7Z,10Z,13Z,16Z,19Z)/22:6(4Z,7Z,10Z,13Z,16Z,19Z)/18:2(9Z,12Z)); enzyme: Cardiolipin synthase (CRLS1)

Linked pathways:
Glycolysis via Dihydroxyacetone phosphate

Proteins:
Phosphatidate cytidylyltransferase 2 (CDS2, O95674); Cardiolipin synthase (CRLS1, Q9UJA2); CDP-diacylglycerol--glycerol-3-phosphate 3-phosphatidyltransferase, mitochondrial (PGS1, Q32NB8); Glycerol-3-phosphate acyltransferase 1, mitochondrial (GPAM, Q9HCL2); Glycerol-3-phosphate dehydrogenase [NAD(+)], cytoplasmic (GPD1, P21695); Phosphatidylglycerophosphatase and protein-tyrosine phosphatase 1 (PTPMT1, Q8WUK0); 1-acyl-sn-glycerol-3-phosphate acyltransferase epsilon (AGPAT5, Q9NUQ2)

Metabolites:
CDP-DG(18:1(9Z)/22:6(4Z,7Z,10Z,13Z,16Z,19Z)); CDP-DG(22:6(4Z,7Z,10Z,13Z,16Z,19Z)/18:2(9Z,12Z)); CL(18:1(9Z)/22:6(4Z,7Z,10Z,13Z,16Z,19Z)/22:6(4Z,7Z,10Z,13Z,16Z,19Z)/18:2(9Z,12Z)); Coenzyme A; Cytidine monophosphate; Cytidine triphosphate; Dihydroxyacetone phosphate; Docosahexaenoyl-CoA; Glycerol 3-phosphate; Hydrogen Ion; LPA(18:1(9Z)/0:0); NAD; NADH; Oleoyl-CoA; PA(18:1(9Z)/22:6(4Z,7Z,10Z,13Z,16Z,19Z)); PG(18:1(9Z)/22:6(4Z,7Z,10Z,13Z,16Z,19Z)); PGP(18:1(9Z)/22:6(4Z,7Z,10Z,13Z,16Z,19Z)); Phosphate; Pyrophosphate; Water

References:
PMID 16678169, PMID 21173190, PMID 22409430, PMID 18238778, PMID 16460752, PMID 24549054, PMID 7772607, PMID 14702039, PMID 17974005